Path2Models BMID000000141843: Tropane, piperidine and pyridine alkaloid biosynthesis
Organism: Clostridium botulinum (strain Loch Maree / Type A3)
2 reactions and 8 genes.
The model assigns no subsystems; reactions are grouped by the KEGG pathway of their KEGG reaction, so a group may be only a fragment of its pathway. Arrows are two-way because the pipeline did not curate directions.

- 2-oxoglutarate + L-phenylalanine <=> keto-phenylpyruvate + L-glutamate in the intracellular. L-Phenylalanine:2-oxoglutarate aminotransferase (EC 2.6.1.1, 2.6.1.24, 2.6.1.42, 2.6.1.5, 2.6.1.57, 2.6.1.58, 2.6.1.60, 2.6.1.7, 2.6.1.9), encoded by CLK_0457 or CLK_1185 or CLK_1774 or MetaCyc_GH05_1119_MONOMER or MetaCyc_GH05_1180_MONOMER or MetaCyc_GH05_1842_MONOMER or MetaCyc_GH05_2124_MONOMER or MetaCyc_GH05_2428_MONOMER. KEGG R00694.
- pyruvate + L-phenylalanine <=> keto-phenylpyruvate + L-alanine zwitterion in the intracellular. L-phenylalanine:pyruvate aminotransferase (EC 2.6.1.58), encoded by CLK_0457 or CLK_1185 or CLK_1774. KEGG R00692.

Genes: CLK_0457, CLK_1185, CLK_1774, MetaCyc_GH05_1119_MONOMER, MetaCyc_GH05_1180_MONOMER, MetaCyc_GH05_1842_MONOMER, MetaCyc_GH05_2124_MONOMER, MetaCyc_GH05_2428_MONOMER